Cationic antimicrobial peptide (CAMP) resistance - Mycobacterium tuberculosis variant bovis BCG Pasteur 1173P2
KEGG pathway mbb01503
Organism: Mycobacterium tuberculosis variant bovis BCG Pasteur 1173P2 (Prokaryotes > Bacteria > Actinomycetota > Mycobacterium)
Genes are placed on KEGG's reference pathway by orthology. The organism may not use every step.
Class: Human Diseases > Drug resistance: antimicrobial

Genes
* BCG_0021: Putative hydrolase [K01448; EC 3.5.1.28]
* BCG_3777: Conserved hypothetical protein [K01448; EC 3.5.1.28]
* BCG_3973: Putative hydrolase [K01448; EC 3.5.1.28]
* htrA (BCG_1283): Probable serine protease htrA [K04771; EC 3.4.21.107]
* ppiA_1 (BCG_0009): Probable iron-regulated peptidyl-prolyl cis-trans isomerase [K03767; EC 5.2.1.8]
* ppiA_2 (BCG_0039): Probable iron-regulated peptidyl-prolyL cis-trans isomerase a ppiA [K03767; EC 5.2.1.8]
